UTP and CTP dephosphorylation II in Stanieria cyanosphaera
Subsystem of Stanieria-Cyanosphaera (paromita98/RECONSTRUCTION-OF-GENOME-SCALE-METABOLIC-MODEL), a genome-scale metabolic model of Stanieria cyanosphaera. It holds 3 reactions and 8 genes.

- H2O + ATP => Phosphate + H+ + ADP in the cytosol. ATP phosphohydrolase (protein-secreting) (EC 7.1.2.2, 3.6.3.14), encoded by NC_019748_1_3659313_3657898 or NC_019748_1_125897_126688 or NC_019748_1_1510706_1512169 or NC_019748_1_2039698_2038235 or NC_019748_1_2437356_2436187 or NC_019748_1_357924_359420 or NC_019748_1_871704_873170.
- NH3 + ATP + UTP => Phosphate + 2 H+ + ADP + CTP in the cytosol. UTP:ammonia ligase(ADP-forming) (EC 6.3.4.2), encoded by NC_019748_1_4465738_4464152.
- H2O + ATP + L-Glutamine + UTP => Phosphate + 2 H+ + ADP + L-Glutamate + CTP in the cytosol. UTP:L-glutamine amido-ligase (ADP-forming) (EC 6.3.4.2), encoded by NC_019748_1_4465738_4464152.